Inositol phosphate metabolism in Streptococcus sanguinis SK72
Subsystem of AGORA2 Streptococcus sanguinis SK72, a genome-scale metabolic model of Streptococcus sanguinis SK72, version 2.01. It holds 7 reactions and 8 genes.

reaction | equation | compartment | EC | gene rule | PMID
DKDID2: D-2,3-Dikety 4-deoxy-epi-inisitol dehydratase | D-2,3-Diketo 4-deoxy-epi-inositol + H2O => 5-Deoxy glucuronic acid + H+ | cytosol | 3.7.1.22 | HMPREF9381_RS09755 | -
HMR_6568: ATP:1D-Myo-Inositol-1, 3, 4, 6-Tetrakisphosphate 5-Phosphotransferase | ATP + myo-inositol 1,3,4,6-tetrakisphosphate(8-) => ADP + H+ + myo-inositol 1,3,4,5,6-pentakisphosphate(10-) | cytosol | 2.7.1.140 | HMPREF9381_RS04010 or WP_002905076.1 | -
MINOHPPH: myo-Inositol-hexakisphosphate 6-phosphohydrolase | H2O + myo-inositol hexakisphosphate(12-) <=> myo-inositol 1,3,4,5,6-pentakisphosphate(10-) + phosphate | cytosol | - | HMPREF9381_RS07860 or HMPREF9381_RS09575 or WP_011836560.1 | -
MI1PP: Myo-Inositol 1-Phosphatase | H2O + 1D-myo-inositol 1-phosphate(2-) => myo-inositol + phosphate | cytosol | 3.1.3.25 | HMPREF9381_RS07605 | -
MI3PP: Myo-Inositol 3-Phosphatase | H2O + 1D-myo-inositol 3-phosphate(2-) => myo-inositol + phosphate | cytosol | 3.1.3.25 | HMPREF9381_RS07605 | -
MI4PP: Myo-Inositol 4-Phosphatase | H2O + 1D-myo-inositol 4-phosphate(2-) => myo-inositol + phosphate | cytosol | 3.1.3.25 | HMPREF9381_RS07605 | -
PMIPPT: ATP:1-phosphatidyl-1D-myo-inositol-4-phosphate 5-phosphotransferase | ATP + 1-phosphatidyl-1D-myo-inositol 4-phosphate(3-) <=> ADP + H+ + phosphatidylinositol 4,5-bisphosphate | cytosol | - | WP_002904874.1 | -

Genes: HMPREF9381_RS09755, HMPREF9381_RS04010, WP_002905076.1, HMPREF9381_RS07605, HMPREF9381_RS07860, HMPREF9381_RS09575, WP_011836560.1, WP_002904874.1